One subsystem of Lactobacillus ruminis strain WC1T17 (Tjmoutinho/Lactobacillus), a genome-scale metabolic model of Ligilactobacillus ruminis: 7 reactions and 4 genes.
The model file names no subsystems; reactions are grouped by the subsystem or pathway that their identifiers have in BiGG, VMH, KEGG or MetaCyc, so a group may be only a fragment of its pathway.

1. rxn04723, EC 1.2.1.-
   H2O + NAD + 3-Methylsalicylaldehyde ⇌ NADH + 2 H+ + 3-Methylsalicylate  (cytosol)
   Genes: 1623_._13_._peg_._1320

2. (2-naphthyl)methanol:NAD+ oxidoreductase, EC 1.1.1.1
   NAD + (2-Naphthyl)methanol ⇌ NADH + H+ + 2-Naphthaldehyde  (cytosol)
   Genes: 1623_._13_._peg_._1717 or 1623_._13_._peg_._751 or 1623_._13_._peg_._792

3. rxn04737, EC 1.2.1.-
   H2O + NAD + 2-Naphthaldehyde ⇌ NADH + 2 H+ + 2-Naphthoic acid  (cytosol)
   Genes: 1623_._13_._peg_._1320

4. salicylaldehyde:NAD+ oxidoreductase, EC 1.2.1.-, 1.2.1.65
   H2O + NAD + Salicylaldehyde ⇌ NADH + 2 H+ + SALC  (cytosol)
   Genes: 1623_._13_._peg_._1320

5. 1-hydroxymethylnaphthalene:NAD+ oxidoreductase, EC 1.1.1.1
   NAD + 1-Naphthalenemethanol ⇌ NADH + H+ + 1-Naphthaldehyde  (cytosol)
   Genes: 1623_._13_._peg_._1717 or 1623_._13_._peg_._751 or 1623_._13_._peg_._792

6. rxn04727, EC 1.2.1.-
   H2O + NAD + 1-Naphthaldehyde ⇌ NADH + 2 H+ + 1-Naphthoic acid  (cytosol)
   Genes: 1623_._13_._peg_._1320

7. rxn04744, EC 1.2.1.-
   H2O + NAD + 4-Hydroxymethylsalicylaldehyde ⇌ NADH + 2 H+ + 4-Hydroxymethylsalicylate  (cytosol)
   Genes: 1623_._13_._peg_._1320

Subsystem: Naphthalene degradation